methylgallate degradation in an organism or community that the file does not name
Subsystem of PC (cumbof/muODE), a genome-scale metabolic model of an organism or community that the file does not name. It holds 4 reactions and 2 genes.

1. oxaloacetate carboxy-lyase (pyruvate-forming) (rxn00162_c0), EC 1.1.1.40
   H+ + Oxaloacetate => CO2 + Pyruvate  (cytosol)
   Genes: CP102288_1_1102 or CP102288_1_985

2. D-4-Hydroxy-2-oxoglutarate glyoxylate-lyase (rxn15044_c0), EC 4.1.1.112
   (2R)-2-hydroxy-4-oxopentanedioate <=> Pyruvate + Glyoxalate  (cytosol)
   Genes: CP102288_1_985

3. 2-Hydroxyethylenedicarboxylate carboxy-lyase (pyruvate-forming) (rxn00164_c0), EC 4.1.1.112
   H+ + enol-Oxaloacetate => CO2 + Pyruvate  (cytosol)
   Genes: CP102288_1_985

4. methyloxaloacetate carboxy-lyase (2-oxobutanoate-forming) (rxn00736_c0), EC 4.1.1.112
   H+ + Methyloxaloacetate => CO2 + 2-Oxobutyrate  (cytosol)
   Genes: CP102288_1_985

Genes: CP102288_1_1102, CP102288_1_985